One subsystem of KBase model GCF_000215745.1, a genome-scale metabolic model of Klebsiella aerogenes KCTC 2190: 100 reactions and 132 genes.
The model file names no subsystems; reactions are grouped by the subsystem or pathway that their identifiers have in BiGG, VMH, KEGG or MetaCyc, so a group may be only a fragment of its pathway.

1. ADNt2r
   H+ [extracellular space] + Adenosine [extracellular space] ⇌ H+ [cytosol] + Adenosine [cytosol]
   Genes: (EAE_16070 and EAE_02640) or EAE_03210

2. Transport of dicarboxylates, extracellular, EC 2.A.56.-.-
   H+ [extracellular space] + Fumarate [extracellular space] ⇌ H+ [cytosol] + Fumarate [cytosol]
   Genes: EAE_13795

3. Transport of succinate, extracellular, EC 2.A.56.-.-
   Succinate [extracellular space] + H+ [extracellular space] ⇌ Succinate [cytosol] + H+ [cytosol]
   Genes: EAE_13795

4. L-methionine R-oxide transport via ABC system
   H2O [cytosol] + ATP [cytosol] + L-methionine R-oxide [extracellular space] → ADP [cytosol] + Phosphate [cytosol] + H+ [cytosol] + L-methionine R-oxide [cytosol]
   Genes: EAE_18760 and EAE_17990 and EAE_11785 and EAE_11790 and EAE_18750 and EAE_06695 and EAE_17035

5. Lead (Pb+2) ABC transporter
   H2O [cytosol] + ATP [cytosol] + Pb [cytosol] → ADP [cytosol] + Phosphate [cytosol] + H+ [cytosol] + Pb [extracellular space]
   Genes: EAE_13050 and EAE_05560

6. glycine transport in/out via proton symport, EC 2.A.3.1.-
   Glycine [extracellular space] + H+ [extracellular space] ⇌ Glycine [cytosol] + H+ [cytosol]
   Genes: EAE_15890 or (EAE_20380 and EAE_09475) or EAE_10705

7. oligopeptide-transporting ATPase, EC 3.6.3.23, 3.A.1.5.-
   H2O [cytosol] + ATP [cytosol] + L-alanylglycine [extracellular space] → ADP [cytosol] + Phosphate [cytosol] + H+ [cytosol] + L-alanylglycine [cytosol]
   Genes: (EAE_17570 and EAE_16925) or (EAE_24090 and EAE_17580 and EAE_16915) or (EAE_17575 and EAE_16920) or (EAE_01315 and EAE_20210 and EAE_14750 and EAE_20105) or (EAE_20640 and EAE_17590 and EAE_16905 and EAE_12810 and EAE_15450)

8. deoxyuridine transport in via proton symport
   H+ [extracellular space] + Deoxyuridine [extracellular space] ⇌ H+ [cytosol] + Deoxyuridine [cytosol]
   Genes: (EAE_16070 and EAE_02640) or EAE_03210

9. Dipeptide transport via ABC system (ala-thr), EC 3.A.1.5.-
   H2O [cytosol] + ATP [cytosol] + ala-L-Thr-L [extracellular space] → ADP [cytosol] + Phosphate [cytosol] + H+ [cytosol] + ala-L-Thr-L [cytosol]
   Genes: (EAE_17570 and EAE_16925) or (EAE_24090 and EAE_17580 and EAE_16915) or (EAE_17575 and EAE_16920) or (EAE_01315 and EAE_20210 and EAE_14750 and EAE_20105) or (EAE_20640 and EAE_17590 and EAE_16905 and EAE_12810 and EAE_15450)

10. phosphate ABC transporter permease protein
   PPi [cytosol] + H+ [cytosol] → PPi [extracellular space] + H+ [extracellular space]
   Genes: EAE_05765

11. Transport of putrescine, extracellular
   H+ [extracellular space] + Putrescine [extracellular space] → H+ [cytosol] + Putrescine [cytosol]
   Genes: EAE_02490

12. Dipeptide transport via ABC system (ala-glu), EC 3.A.1.5.-
   H2O [cytosol] + ATP [cytosol] + ala-L-glu-L [extracellular space] → ADP [cytosol] + Phosphate [cytosol] + H+ [cytosol] + ala-L-glu-L [cytosol]
   Genes: (EAE_17570 and EAE_16925) or (EAE_24090 and EAE_17580 and EAE_16915) or (EAE_17575 and EAE_16920) or (EAE_01315 and EAE_20210 and EAE_14750 and EAE_20105) or (EAE_20640 and EAE_17590 and EAE_16905 and EAE_12810 and EAE_15450)

13. salicin transport via PEP:Pyr PTS
   Phosphoenolpyruvate [cytosol] + Salicin [extracellular space] ⇌ Pyruvate [cytosol] + Salicin-6P [cytosol]
   Genes: EAE_00370 and EAE_23860

14. INSt2r
   H+ [extracellular space] + Inosine [extracellular space] ⇌ H+ [cytosol] + Inosine [cytosol]
   Genes: (EAE_16070 and EAE_02640) or EAE_03210

15. Transport of cytidine, extracellular
   H+ [extracellular space] + Cytidine [extracellular space] ⇌ H+ [cytosol] + Cytidine [cytosol]
   Genes: (EAE_16070 and EAE_02640) or EAE_03210

16. glycerol-3-phosphate transport in via proton symport
   H+ [extracellular space] + Glycerol-3-phosphate [extracellular space] ⇌ H+ [cytosol] + Glycerol-3-phosphate [cytosol]
   Genes: EAE_24260

17. Transport of thymidine, extracellular
   H+ [extracellular space] + Thymidine [extracellular space] ⇌ H+ [cytosol] + Thymidine [cytosol]
   Genes: (EAE_16070 and EAE_02640) or EAE_03210

18. Branched chain amino acid:H+ symporter (Leucine)
   H+ [extracellular space] + L-Leucine [extracellular space] ⇌ H+ [cytosol] + L-Leucine [cytosol]
   Genes: EAE_12445

19. oligopeptide-transporting ATPase, EC 3.6.3.23, 3.A.1.5.-
   H2O [cytosol] + ATP [cytosol] + Cys-Gly [extracellular space] → ADP [cytosol] + Phosphate [cytosol] + H+ [cytosol] + Cys-Gly [cytosol]
   Genes: (EAE_17570 and EAE_16925) or (EAE_16915 and EAE_17580 and EAE_24090) or (EAE_17575 and EAE_16920) or (EAE_01315 and EAE_20210 and EAE_14750 and EAE_20105) or (EAE_20640 and EAE_17590 and EAE_16905 and EAE_12810 and EAE_15450)

20. transport of (r)-3-hydroxybutanoate [extraorganism-cytosol](passive)
   (R)-3-Hydroxybutanoate [extracellular space] ⇌ (R)-3-Hydroxybutanoate [cytosol]
   Genes: EAE_05820 and EAE_17515

21. Ammonia transport via diffusion
   NH3 [extracellular space] ⇌ NH3 [cytosol]
   Genes: EAE_12845

22. nickel transport via ABC system, EC 3.6.3.24, 7.2.2.i
   H2O [cytosol] + ATP [cytosol] + Ni2+ [extracellular space] → ADP [cytosol] + Phosphate [cytosol] + H+ [cytosol] + Ni2+ [cytosol]
   Genes: EAE_01605

23. hexanesulfonate transport via ABC system
   H2O [cytosol] + ATP [cytosol] + hexanesulfonate [extracellular space] → ADP [cytosol] + Phosphate [cytosol] + H+ [cytosol] + hexanesulfonate [cytosol]
   Genes: EAE_15265 and EAE_17265 and EAE_17260 and EAE_15270 and EAE_15280

24. oligopeptide-transporting ATPase, EC 3.6.3.23, 3.A.1.5.-
   H2O [cytosol] + ATP [cytosol] + Gly-Met [extracellular space] → ADP [cytosol] + Phosphate [cytosol] + H+ [cytosol] + Gly-Met [cytosol]
   Genes: (EAE_17570 and EAE_16925) or (EAE_16915 and EAE_17580 and EAE_24090) or (EAE_17575 and EAE_16920) or (EAE_01315 and EAE_20210 and EAE_14750 and EAE_20105) or (EAE_20640 and EAE_17590 and EAE_16905 and EAE_12810 and EAE_15450)

25. Proline-specific permease
   H+ [extracellular space] + GABA [extracellular space] ⇌ H+ [cytosol] + GABA [cytosol]
   Genes: EAE_12065

26. Glucose-6-phosphate transport via phosphate antiport
   2 Phosphate [cytosol] + D-glucose-6-phosphate [extracellular space] ⇌ 2 Phosphate [extracellular space] + D-glucose-6-phosphate [cytosol]
   Genes: EAE_06865

27. cytochrome oxidase bo3 (ubiquinol-8: 2.5 protons)
   0.5 O2 [cytosol] + 2.5 H+ [cytosol] + Ubiquinol-8 [cytosol] → H2O [cytosol] + 2.5 H+ [extracellular space] + Ubiquinone-8 [cytosol]
   Genes: EAE_12730 or EAE_12720 or EAE_12715 or EAE_12725 or (EAE_20160 and EAE_14200 and EAE_20165 and EAE_19670 and EAE_19675 and EAE_14195) or EAE_14150 or (EAE_15060 and EAE_15055)

28. Transport of deoxyadenosine, extracellular
   H+ [extracellular space] + Deoxyadenosine [extracellular space] ⇌ H+ [cytosol] + Deoxyadenosine [cytosol]
   Genes: EAE_16070 and EAE_02640 and EAE_03210

29. Hexadecanoate transport via proton symport
   H+ [extracellular space] + Palmitate [extracellular space] ⇌ H+ [cytosol] + Palmitate [cytosol]
   Genes: EAE_24680 and EAE_14945

30. oligopeptide-transporting ATPase, EC 3.6.3.23, 3.A.1.5.-
   H2O [cytosol] + ATP [cytosol] + ala-L-asp-L [extracellular space] → ADP [cytosol] + Phosphate [cytosol] + H+ [cytosol] + ala-L-asp-L [cytosol]
   Genes: (EAE_17570 and EAE_16925) or (EAE_24090 and EAE_17580 and EAE_16915) or (EAE_17575 and EAE_16920) or (EAE_01315 and EAE_20210 and EAE_14750 and EAE_20105) or (EAE_20640 and EAE_17590 and EAE_16905 and EAE_12810 and EAE_15450)

31. Transport of deoxycytidine, extracellular
   H+ [extracellular space] + Deoxycytidine [extracellular space] ⇌ H+ [cytosol] + Deoxycytidine [cytosol]
   Genes: (EAE_16070 and EAE_02640) or EAE_03210

32. Branched chain amino acid:H+ symporter (Isoleucine)
   H+ [extracellular space] + L-Isoleucine [extracellular space] ⇌ H+ [cytosol] + L-Isoleucine [cytosol]
   Genes: EAE_12445

33. melibiose transport in via symport
   H+ [extracellular space] + Melibiose [extracellular space] ⇌ H+ [cytosol] + Melibiose [cytosol]
   Genes: EAE_08765

34. Gly-Phe ABC transporters, EC 3.A.1.5.-
   H2O [cytosol] + ATP [cytosol] + Gly-Phe [extracellular space] → ADP [cytosol] + Phosphate [cytosol] + H+ [cytosol] + Gly-Phe [cytosol]
   Genes: (EAE_17570 and EAE_16925) or (EAE_24090 and EAE_17580 and EAE_16915) or (EAE_17575 and EAE_16920) or (EAE_01315 and EAE_20210 and EAE_14750 and EAE_20105) or (EAE_20640 and EAE_17590 and EAE_16905 and EAE_12810 and EAE_15450)

35. D-serine transport via proton symport, EC 2.A.3.1.-
   H+ [extracellular space] + D-Serine [extracellular space] ⇌ H+ [cytosol] + D-Serine [cytosol]
   Genes: EAE_20380 and EAE_09475

36. SERt2, EC 2.A.42.-.-
   L-Serine [extracellular space] + H+ [extracellular space] ⇌ L-Serine [cytosol] + H+ [cytosol]
   Genes: (EAE_20380 and EAE_09475) or (EAE_02260 and EAE_02035)

37. ferrichrome transport via ABC system
   H2O [cytosol] + ATP [cytosol] + Ferrichrome [extracellular space] → ADP [cytosol] + Phosphate [cytosol] + H+ [cytosol] + Ferrichrome [cytosol]
   Genes: EAE_11565 and EAE_11555 and EAE_11560

38. Aspartate-H+ symport
   L-Aspartate [extracellular space] + H+ [extracellular space] ⇌ L-Aspartate [cytosol] + H+ [cytosol]
   Genes: EAE_08635

39. L-alanine transport in via proton symport
   L-Alanine [extracellular space] + H+ [extracellular space] ⇌ L-Alanine [cytosol] + H+ [cytosol]
   Genes: EAE_10705

40. Gly-Cys ABC transporters, EC 3.A.1.5.-
   H2O [cytosol] + ATP [cytosol] + Gly-Cys [extracellular space] → ADP [cytosol] + Phosphate [cytosol] + H+ [cytosol] + Gly-Cys [cytosol]
   Genes: (EAE_17570 and EAE_16925) or (EAE_16915 and EAE_17580 and EAE_24090) or (EAE_17575 and EAE_16920) or (EAE_01315 and EAE_20210 and EAE_14750 and EAE_20105) or (EAE_20640 and EAE_17590 and EAE_16905 and EAE_12810 and EAE_15450)

41. deoxyguanosine transport in via proton symport
   H+ [extracellular space] + Deoxyguanosine [extracellular space] ⇌ H+ [cytosol] + Deoxyguanosine [cytosol]
   Genes: (EAE_16070 and EAE_02640) or EAE_03210

42. Xanthine ion-coupled transport, EC 2.A.40.-.-
   H+ [extracellular space] + XAN [extracellular space] ⇌ H+ [cytosol] + XAN [cytosol]
   Genes: EAE_06520

43. oligopeptide-transporting ATPase, EC 3.6.3.23, 3.A.1.5.-
   H2O [cytosol] + ATP [cytosol] + Gly-Gln [extracellular space] → ADP [cytosol] + Phosphate [cytosol] + H+ [cytosol] + Gly-Gln [cytosol]
   Genes: (EAE_17570 and EAE_16925) or (EAE_16915 and EAE_17580 and EAE_24090) or (EAE_17575 and EAE_16920) or (EAE_01315 and EAE_20210 and EAE_14750 and EAE_20105) or (EAE_20640 and EAE_17590 and EAE_16905 and EAE_12810 and EAE_15450)

44. allantoin transport in via proton symport
   H+ [extracellular space] + Allantoin [extracellular space] ⇌ H+ [cytosol] + Allantoin [cytosol]
   Genes: EAE_03400 and EAE_19190 and EAE_03320 and EAE_21260 and EAE_03345

45. deoxyinosine transport in via proton symport
   H+ [extracellular space] + Deoxyinosine [extracellular space] ⇌ H+ [cytosol] + Deoxyinosine [cytosol]
   Genes: (EAE_16070 and EAE_02640) or EAE_03210

46. ATP phosphohydrolase (vitamin B12-importing), EC 3.6.3.33
   H2O [cytosol] + ATP [cytosol] + Vitamin B12r [extracellular space] → ADP [cytosol] + Phosphate [cytosol] + H+ [cytosol] + Vitamin B12r [cytosol]
   Genes: EAE_17030 and EAE_17045 and EAE_11590

47. D-alanine transport via proton symport, EC 2.A.3.1.-
   H+ [extracellular space] + D-Alanine [extracellular space] ⇌ H+ [cytosol] + D-Alanine [cytosol]
   Genes: (EAE_20380 and EAE_09475) or (EAE_20380 and EAE_09475)

48. cytosine transport in via proton symport
   H+ [extracellular space] + Cytosine [extracellular space] ⇌ H+ [cytosol] + Cytosine [cytosol]
   Genes: EAE_03400 and EAE_19190 and EAE_03320 and EAE_21260 and EAE_03345

49. D-galactonate transport via proton symport, reversible
   H+ [extracellular space] + D-Galactonate [extracellular space] ⇌ H+ [cytosol] + D-Galactonate [cytosol]
   Genes: EAE_06980 and EAE_03065 and EAE_07465 and EAE_18415

50. Na+/malate symporter
   L-Malate [extracellular space] + Na+ [extracellular space] ⇌ L-Malate [cytosol] + Na+ [cytosol]
   Genes: EAE_18210 and EAE_10885

51. Maltose permease MAL31, EC 2.A.56.-.-
   H+ [extracellular space] + L-Malate [extracellular space] ⇌ H+ [cytosol] + L-Malate [cytosol]
   Genes: EAE_18210 and EAE_10885

52. Thiamine transporter
   H+ [extracellular space] + Thiamin [extracellular space] ⇌ H+ [cytosol] + Thiamin [cytosol]
   Genes: EAE_03400 and EAE_19190 and EAE_03320 and EAE_21260 and EAE_03345

53. monosaccharide-transporting ATPase, EC 3.6.3.17
   H2O [cytosol] + ATP [cytosol] + Thyminose [extracellular space] → ADP [cytosol] + Phosphate [cytosol] + H+ [cytosol] + Thyminose [cytosol]
   Genes: EAE_13705 and EAE_07245 and EAE_08665 and EAE_07260 and EAE_07250 and EAE_13565 and EAE_07255 and EAE_13700 and EAE_08670 and EAE_08660 and EAE_13560

54. Arsenate transporter
   Arsenate [cytosol] → Arsenate [extracellular space]
   Genes: EAE_23970

55. Inorganic phosphate transporter, EC 2.A.20.-.-
   Phosphate [cytosol] + H+ [cytosol] → Phosphate [extracellular space] + H+ [extracellular space]
   Genes: EAE_05765

56. L-tryptophan transport in via proton symport, EC 2.A.3.1.-
   L-Tryptophan [extracellular space] + H+ [extracellular space] ⇌ L-Tryptophan [cytosol] + H+ [cytosol]
   Genes: (EAE_09060 and EAE_04240) or EAE_11370

57. Gly-Try ABC transporters, EC 3.A.1.5.-
   H2O [cytosol] + ATP [cytosol] + Gly-Tyr [extracellular space] → ADP [cytosol] + Phosphate [cytosol] + H+ [cytosol] + Gly-Tyr [cytosol]
   Genes: (EAE_17570 and EAE_16925) or (EAE_24090 and EAE_17580 and EAE_16915) or (EAE_17575 and EAE_16920) or (EAE_01315 and EAE_20210 and EAE_14750 and EAE_20105) or (EAE_20640 and EAE_17590 and EAE_16905 and EAE_12810 and EAE_15450)

58. Proton sodium antiport
   H+ [cytosol] + Na+ [extracellular space] ⇌ H+ [extracellular space] + Na+ [cytosol]
   Genes: EAE_00325 or EAE_10825

59. Glycine betaine transport via proton symport, reversible, EC 2.A.1.6.-
   H+ [extracellular space] + BET [extracellular space] ⇌ H+ [cytosol] + BET [cytosol]
   Genes: EAE_15890

60. Tetradecanoate transport via proton symport
   H+ [extracellular space] + Myristic acid [extracellular space] ⇌ H+ [cytosol] + Myristic acid [cytosol]
   Genes: EAE_24680 and EAE_14945

61. D-glucarate transport via proton symport, reversible, EC 2.A.3.1.-
   H+ [extracellular space] + D-Glucarate [extracellular space] ⇌ H+ [cytosol] + D-Glucarate [cytosol]
   Genes: EAE_01995

62. cobalt transport in/out via permease (no H+)
   Co2+ [cytosol] ⇌ Co2+ [extracellular space]
   Genes: EAE_07915

63. Guanosine ion-coupled transport
   H+ [extracellular space] + Guanosine [extracellular space] ⇌ H+ [cytosol] + Guanosine [cytosol]
   Genes: EAE_03210

64. L-methionine S-oxide transport via ABC system
   H2O [cytosol] + ATP [cytosol] + L-Methionine S-oxide [extracellular space] → ADP [cytosol] + Phosphate [cytosol] + H+ [cytosol] + L-Methionine S-oxide [cytosol]
   Genes: EAE_18760 and EAE_17990 and EAE_11785 and EAE_11790 and EAE_18750 and EAE_06695 and EAE_17035

65. chlorideion transport out via diffusion
   Cl- [cytosol] ⇌ Cl- [extracellular space]
   Genes: EAE_17370 and EAE_00270

66. Transport of a-ketoglutarate, extracellular, EC 2.A.1.6.-
   2-Oxoglutarate [extracellular space] + H+ [extracellular space] ⇌ 2-Oxoglutarate [cytosol] + H+ [cytosol]
   Genes: (EAE_18210 and EAE_10885) or EAE_01020

67. oligopeptide-transporting ATPase, EC 3.6.3.23, 3.A.1.5.-
   H2O [cytosol] + ATP [cytosol] + Ala-Leu [extracellular space] → ADP [cytosol] + Phosphate [cytosol] + H+ [cytosol] + Ala-Leu [cytosol]
   Genes: (EAE_17570 and EAE_16925) or (EAE_24090 and EAE_17580 and EAE_16915) or (EAE_17575 and EAE_16920) or (EAE_01315 and EAE_20210 and EAE_14750 and EAE_20105) or (EAE_20640 and EAE_17590 and EAE_16905 and EAE_12810 and EAE_15450)

68. nitrate-transporting ATPase, EC 3.6.3.26, 7.3.2.e
   H2O [cytosol] + ATP [cytosol] + Nitrate [extracellular space] → ADP [cytosol] + Phosphate [cytosol] + H+ [cytosol] + Nitrate [cytosol]
   Genes: EAE_17250 and EAE_17255

69. nitrate transport in via proton symport
   H+ [extracellular space] + Nitrate [extracellular space] ⇌ H+ [cytosol] + Nitrate [cytosol]
   Genes: EAE_15680 and EAE_16825 and EAE_19735 and EAE_19930

70. cysteate transport via ABC system
   H2O [cytosol] + ATP [cytosol] + L-Cysteate [extracellular space] → ADP [cytosol] + Phosphate [cytosol] + H+ [cytosol] + L-Cysteate [cytosol]
   Genes: EAE_17265 and EAE_15265 and EAE_17260 and EAE_15270 and EAE_15280

71. oligopeptide-transporting ATPase, EC 3.6.3.23
   H2O [cytosol] + ATP [cytosol] + gly-asp-L [extracellular space] → ADP [cytosol] + Phosphate [cytosol] + H+ [cytosol] + gly-asp-L [cytosol]
   Genes: (EAE_17570 and EAE_16925) or (EAE_16915 and EAE_17580 and EAE_24090) or (EAE_17575 and EAE_16920) or (EAE_01315 and EAE_20210 and EAE_14750 and EAE_20105) or (EAE_20640 and EAE_17590 and EAE_16905 and EAE_12810 and EAE_15450)

72. MOPS transport via ABC system
   H2O [cytosol] + ATP [cytosol] + MOPS [extracellular space] → ADP [cytosol] + Phosphate [cytosol] + H+ [cytosol] + MOPS [cytosol]
   Genes: EAE_15265 and EAE_17265 and EAE_17260 and EAE_15270 and EAE_15280

73. Hypoxanthine ion-coupled transport
   H+ [extracellular space] + HYXN [extracellular space] ⇌ H+ [cytosol] + HYXN [cytosol]
   Genes: EAE_23730 and EAE_07090

74. Dipeptide transport via ABC system (gly-pro-L), EC 3.A.1.5.-
   H2O [cytosol] + ATP [cytosol] + gly-pro-L [extracellular space] → ADP [cytosol] + Phosphate [cytosol] + H+ [cytosol] + gly-pro-L [cytosol]
   Genes: (EAE_17570 and EAE_16925) or (EAE_24090 and EAE_17580 and EAE_16915) or (EAE_17575 and EAE_16920) or (EAE_01315 and EAE_20210 and EAE_14750 and EAE_20105) or (EAE_20640 and EAE_17590 and EAE_16905 and EAE_12810 and EAE_15450)

75. sulfate transport in via proton symport, EC 2.A.53.-.-
   Sulfate [extracellular space] + H+ [extracellular space] ⇌ Sulfate [cytosol] + H+ [cytosol]
   Genes: EAE_24175 and EAE_09870

76. D-ribose transport out via ABC system, EC 3.A.1.2.-
   H2O [cytosol] + ATP [cytosol] + D-Ribose [cytosol] → ADP [cytosol] + Phosphate [cytosol] + H+ [cytosol] + D-Ribose [extracellular space]
   Genes: EAE_13700 and EAE_13705 and EAE_07245 and EAE_07260 and EAE_07250 and EAE_13565 and EAE_08670 and EAE_08665 and EAE_07255 and EAE_08660 and EAE_13560

77. Gly-Leu ABC transporters, EC 3.A.1.5.-
   H2O [cytosol] + ATP [cytosol] + Gly-Leu [extracellular space] → ADP [cytosol] + Phosphate [cytosol] + H+ [cytosol] + Gly-Leu [cytosol]
   Genes: (EAE_17570 and EAE_16925) or (EAE_24090 and EAE_17580 and EAE_16915) or (EAE_17575 and EAE_16920) or (EAE_01315 and EAE_20210 and EAE_14750 and EAE_20105) or (EAE_20640 and EAE_17590 and EAE_16905 and EAE_12810 and EAE_15450)

78. TYRt6, EC 2.A.3.1.-
   H+ [extracellular space] + L-Tyrosine [extracellular space] ⇌ H+ [cytosol] + L-Tyrosine [cytosol]
   Genes: EAE_11370 or EAE_22995

79. ABC-type manganese permease complex, EC 3.6.3.35, 3.A.1.15.-, 7.2.2.c
   H2O [cytosol] + ATP [cytosol] + Mn2+ [extracellular space] → ADP [cytosol] + Phosphate [cytosol] + Mn2+ [cytosol] + H+ [cytosol]
   Genes: EAE_01720 and EAE_01715 and EAE_01710 and EAE_01725

80. O2 transport via diffusion
   O2 [extracellular space] ⇌ O2 [cytosol]

81. Vitamin ABC transport
   H2O [cytosol] + ATP [cytosol] + Vitamin B12 [extracellular space] → ADP [cytosol] + Phosphate [cytosol] + H+ [cytosol] + Vitamin B12 [cytosol]
   Genes: EAE_17030 and EAE_17045 and EAE_11590

82. choline transport via proton symport
   H+ [extracellular space] + Choline [extracellular space] ⇌ H+ [cytosol] + Choline [cytosol]
   Genes: EAE_13530 or EAE_15890

83. Dipeptide transport via ABC system (gly-glu)
   H2O [cytosol] + ATP [cytosol] + gly-glu-L [extracellular space] → ADP [cytosol] + Phosphate [cytosol] + H+ [cytosol] + gly-glu-L [cytosol]
   Genes: (EAE_17570 and EAE_16925) or (EAE_16915 and EAE_17580 and EAE_24090) or (EAE_17575 and EAE_16920) or (EAE_01315 and EAE_20210 and EAE_14750 and EAE_20105) or (EAE_20640 and EAE_17590 and EAE_16905 and EAE_12810 and EAE_15450)

84. L-valine transport in via proton symport
   H+ [extracellular space] + L-Valine [extracellular space] ⇌ H+ [cytosol] + L-Valine [cytosol]
   Genes: EAE_12445

85. oligopeptide-transporting ATPase, EC 3.6.3.23, 3.A.1.5.-
   H2O [cytosol] + ATP [cytosol] + Ala-Gln [extracellular space] → ADP [cytosol] + Phosphate [cytosol] + H+ [cytosol] + Ala-Gln [cytosol]
   Genes: (EAE_17570 and EAE_16925) or (EAE_16915 and EAE_17580 and EAE_24090) or (EAE_17575 and EAE_16920) or (EAE_01315 and EAE_20210 and EAE_14750 and EAE_20105) or (EAE_20640 and EAE_17590 and EAE_16905 and EAE_12810 and EAE_15450)

86. Uracil permease, EC 2.A.40.-.-
   H+ [extracellular space] + Uracil [extracellular space] ⇌ H+ [cytosol] + Uracil [cytosol]
   Genes: (EAE_03400 and EAE_19190 and EAE_03320 and EAE_21260 and EAE_03345) or (EAE_00570 and EAE_16005)

87. Dipeptide transport via ABC system (met-ala), EC 3.A.1.5.-
   H2O [cytosol] + ATP [cytosol] + met-L-ala-L [extracellular space] → ADP [cytosol] + Phosphate [cytosol] + H+ [cytosol] + met-L-ala-L [cytosol]
   Genes: (EAE_17570 and EAE_16925) or (EAE_24090 and EAE_17580 and EAE_16915) or (EAE_17575 and EAE_16920) or (EAE_01315 and EAE_20210 and EAE_14750 and EAE_20105) or (EAE_20640 and EAE_17590 and EAE_16905 and EAE_12810 and EAE_15450)

88. Dipeptide transport via ABC system (gly-asn), EC 3.A.1.5.-
   H2O [cytosol] + ATP [cytosol] + gly-asn-L [extracellular space] → ADP [cytosol] + Phosphate [cytosol] + H+ [cytosol] + gly-asn-L [cytosol]
   Genes: (EAE_17570 and EAE_16925) or (EAE_24090 and EAE_17580 and EAE_16915) or (EAE_17575 and EAE_16920) or (EAE_01315 and EAE_20210 and EAE_14750 and EAE_20105) or (EAE_20640 and EAE_17590 and EAE_16905 and EAE_12810 and EAE_15450)

89. Octadecanoate transport via proton symport
   H+ [extracellular space] + ocdca [extracellular space] ⇌ H+ [cytosol] + ocdca [cytosol]
   Genes: EAE_24680 and EAE_14945

90. oligopeptide-transporting ATPase, EC 3.6.3.23, 3.A.1.5.-
   H2O [cytosol] + ATP [cytosol] + Ala-His [extracellular space] → ADP [cytosol] + Phosphate [cytosol] + H+ [cytosol] + Ala-His [cytosol]
   Genes: (EAE_17570 and EAE_16925) or (EAE_24090 and EAE_17580 and EAE_16915) or (EAE_17575 and EAE_16920) or (EAE_01315 and EAE_20210 and EAE_14750 and EAE_20105) or (EAE_20640 and EAE_17590 and EAE_16905 and EAE_12810 and EAE_15450)

91. PHEt6, EC 2.A.3.1.-
   L-Phenylalanine [extracellular space] + H+ [extracellular space] ⇌ L-Phenylalanine [cytosol] + H+ [cytosol]
   Genes: EAE_11370 and EAE_13440

92. Myo-inositol transporter 1
   H+ [extracellular space] + L-Inositol [extracellular space] ⇌ H+ [cytosol] + L-Inositol [cytosol]
   Genes: EAE_09835

93. CO2 transporter via diffusion
   CO2 [extracellular space] ⇌ CO2 [cytosol]

94. transport of 4-hydroxybenzyl alcohol [extraorganism-cytosol](passive)
   4-Hydroxy-benzylalcohol [cytosol] → 4-Hydroxy-benzylalcohol [extracellular space]

95. Copper transport via ABC system
   H2O [cytosol] + ATP [cytosol] + Cu2+ [extracellular space] → ADP [cytosol] + Phosphate [cytosol] + Cu2+ [cytosol] + H+ [cytosol]
   Genes: EAE_13050 and EAE_05560

96. Copper-transporting ATPase, EC 3.6.3.-, 3.6.3.4, 3.A.3.-.-
   H2O [cytosol] + ATP [cytosol] + Cu2+ [cytosol] → ADP [cytosol] + Phosphate [cytosol] + Cu2+ [extracellular space] + H+ [cytosol]
   Genes: EAE_13050 and EAE_05560

97. Mg2+-importing ATPase, EC 3.6.3.2, 7.2.2.m
   H2O [cytosol] + ATP [cytosol] + Mg [extracellular space] → ADP [cytosol] + Phosphate [cytosol] + H+ [cytosol] + Mg [cytosol]

98. magnesium transport in/out via permease (no H+), EC 1.A.35.-.-
   Mg [cytosol] ⇌ Mg [extracellular space]
   Genes: EAE_07915

99. EX_pro_L_e
   L-Proline [cytosol] ⇌ L-Proline [extracellular space]
   Genes: EAE_09365 and EAE_08750 and EAE_10720

100. L-proline transport in via proton symport
   H+ [extracellular space] + L-Proline [extracellular space] ⇌ H+ [cytosol] + L-Proline [cytosol]
   Genes: EAE_09365 and EAE_08750 and EAE_10720

Genes: EAE_16070, EAE_02640, EAE_03210, EAE_13795, EAE_18760, EAE_17990, EAE_11785, EAE_11790, EAE_18750, EAE_06695, EAE_17035, EAE_13050, EAE_05560, EAE_15890, EAE_20380, EAE_09475, EAE_10705, EAE_17570, EAE_16925, EAE_24090, EAE_17580, EAE_16915, EAE_17575, EAE_16920, EAE_01315, EAE_20210, EAE_14750, EAE_20105, EAE_20640, EAE_17590, EAE_16905, EAE_12810, EAE_15450, EAE_05765, EAE_02490, EAE_00370, EAE_23860, EAE_24260, EAE_12445, EAE_05820, EAE_17515, EAE_12845, EAE_01605, EAE_15265, EAE_17265, EAE_17260, EAE_15270, EAE_15280, EAE_12065, EAE_06865, EAE_12730, EAE_12720, EAE_12715, EAE_12725, EAE_20160, EAE_14200, EAE_20165, EAE_19670, EAE_19675, EAE_14195, EAE_14150, EAE_15060, EAE_15055, EAE_24680, EAE_14945, EAE_08765, EAE_02260, EAE_02035, EAE_11565, EAE_11555, EAE_11560, EAE_08635, EAE_06520, EAE_03400, EAE_19190, EAE_03320, EAE_21260, EAE_03345, EAE_17030, EAE_17045, EAE_11590, EAE_06980, EAE_03065, EAE_07465, EAE_18415, EAE_18210, EAE_10885, EAE_13705, EAE_07245, EAE_08665, EAE_07260, EAE_07250, EAE_13565, EAE_07255, EAE_13700, EAE_08670, EAE_08660, EAE_13560, EAE_23970, EAE_09060, EAE_04240, EAE_11370, EAE_09365, EAE_08750, EAE_10720, EAE_00325, EAE_10825, EAE_01995, EAE_07915, EAE_17370, EAE_00270, EAE_01020, EAE_17250, EAE_17255, EAE_15680, EAE_16825, EAE_19735, EAE_19930, EAE_23730, EAE_07090, EAE_24175, EAE_09870, EAE_22995, EAE_01720, EAE_01715, EAE_01710, EAE_01725, EAE_13530, EAE_00570, EAE_16005, EAE_13440, EAE_09835

Subsystem: Transport